gapfilled_cpd15560_c0 (C-CoMP-STC/GEM-mit1002), a genome-scale metabolic model of an organism or community that the file does not name: subsystems with one or two reactions
The model file names no subsystems; reactions are grouped by the subsystem or pathway that their identifiers have in BiGG, VMH, KEGG or MetaCyc, so a group may be only a fragment of its pathway.

- H2O + Isochorismate → Pyruvate + 2,3-Dihydroxy-2,3-dihydrobenzoate in the cytosol. Isochorismate pyruvate-hydrolase (EC 3.3.2.1), encoded by 2469 or 2468.
Subsystem: Biosynthesis of siderophore group nonribosomal peptides

- Glycerol-3-phosphate + Ubiquinone-8 → Glycerone-phosphate + Ubiquinol-8 in the cytosol. sn-glycerol 3-phosphate:ubiquinone-8 oxidoreductase (EC 1.1.5.3, 1.1.99.5), encoded by 193.
- Glycerol-3-phosphate + 2-Demethylmenaquinone 8 → Glycerone-phosphate + 2-Demethylmenaquinol 8 in the cytosol. anaerobic glycerol-3-phosphate dehydrogenase (EC 1.1.5.3, 1.1.99.5), encoded by 193.
Subsystem: glycerol-3-phosphate to cytochrome bo oxidase electron transfer

- D-Arabinose5-phosphate ⇌ D-Ribulose5-phosphate in the cytosol. D-arabinose-5-phosphate aldose-ketose-isomerase (EC 5.3.1.13), encoded by 812.
Subsystem: superpathway of (Kdo)2-lipid A biosynthesis

- H2O + PPi → 2 Phosphate + H+ in the cytosol. diphosphate phosphohydrolase (EC 3.6.1.1), encoded by 163.
Subsystem: (aminomethyl)phosphonate degradation

- ATP + Acetate ⇌ ADP + Acetylphosphate in the cytosol. ATP:acetate phosphotransferase (EC 2.7.2.1, 2.7.2.15), encoded by 1420.
- Phosphate + Acetyl-CoA ⇌ CoA + Acetylphosphate in the cytosol. acetyl-CoA:phosphate acetyltransferase (EC 2.3.1.8), encoded by 1421.
Subsystem: Taurine and hypotaurine metabolism

- NAD + 2-Deoxy-D-gluconate ⇌ NADH + H+ + 3-Dehydro-2-deoxy-D-gluconate in the cytosol. 2-deoxy-D-gluconate 3-dehydrogenase (EC 1.1.1.125), encoded by 3196 or 2340.
Subsystem: 2-deoxy-D-glucose 6-phosphate degradation

- H2O + Lauroyl-CoA → CoA + H+ + ddca in the cytosol. lauroyl-CoA hydrolase (EC 3.1.2.2), encoded by 1938.
Subsystem: sporopollenin precursors biosynthesis

- L-Glutamate + L-3-Cyanoalanine ⇌ H2O + gamma-Glutamyl-beta-cyanoalanine in the cytosol. (5-Glutamyl)-peptide:amino-acid 5-glutamyltransferase (EC 2.3.2.2), encoded by 521 or 1529 or 2173 or 402.
Subsystem: Cyanoamino acid metabolism

- Pyruvate + L-Aspartate4-semialdehyde → 2 H2O + H+ + Dihydrodipicolinate in the cytosol. L-Aspartate-4-semialdehyde hydro-lyase (adding pyruvate and cyclizing) (EC 4.2.1.52), encoded by 2122.
Subsystem: L-lysine biosynthesis I

- Glycerol [cytosol] ⇌ Glycerol [extracellular]. glycerol transport in/out via diffusion reversible, encoded by 3158.
Subsystem: glycerol degradation I

- Glycerol-3-phosphate + strcoa → CoA + 1-octadecanoyl-sn-glycerol 3-phosphate in the cytosol. acyl-CoA:sn-glycerol-3-phosphate 1-O-acyltransferase (EC 2.3.1.15), encoded by 3918.
Subsystem: superpathway of phospholipid biosynthesis I (bacteria)

- H2O + Benzamide → NH3 + Benzoate in the cytosol. Acylamide aminohydrolase (EC 3.5.1.4), encoded by 3639.
- H2O + 4-Nitrophenyl phosphate → Phosphate + PNP in the cytosol. 4-Nitrophenyl phosphate phosphohydrolase (EC 3.1.3.1, 3.1.3.2, 3.1.3.41), encoded by 2338 or 2948 or 2731.
Subsystem: Aminobenzoate degradation

- D-Glucose [extracellular] + H+ [extracellular] ⇌ D-Glucose [cytosol] + H+ [cytosol]. D-glucose transport in via proton symport, encoded by 3049.
Subsystem: 1,3-propanediol biosynthesis (engineered)

- NADPH + Acrylyl-CoA ⇌ NADP + Propionyl-CoA in the cytosol. propanoyl-CoA:NADP+ 2-oxidoreductase (EC 1.3.1.-, 1.3.1.84), encoded by 2424.
- Fumarate + FADH2 → FAD + Succinate + H+ in the cytosol. Succinate:(acceptor) oxidoreductase (EC 1.3.99.1), encoded by 1866 or 1865.
Subsystem: Carbon fixation pathways in prokaryotes

- O2 + H2O2 → 2 H+ + 2 O2- in the cytosol. Superoxide:superoxide oxidoreductase (EC 1.15.1.1), encoded by 2966 or 1199.
Subsystem: superoxide radicals degradation

- ATP + H2CO3 + Geranoyl-CoA → ADP + Phosphate + H+ + Isohexenyl-glutaconyl-CoA in the cytosol. Geranoyl-CoA:carbon-dioxide ligase (ADP-forming) (EC 6.4.1.5), encoded by 753.
- 3-Hydroxy-3-(4-methylpent-3-en-1-yl)glutaryl-CoA ⇌ Acetate + 7-Methyl-3-oxo-6-octenoyl-CoA in the cytosol. 3-hydroxy-3-(4-methylpent-3-en-1-yl)glutaryl-CoA acetate-lyase (7-methyl-3-oxooct-6-enoyl-CoA-forming) (EC 4.1.3.26, 4.1.3.4), encoded by 1601.
Subsystem: Geraniol degradation

- ATP + L-Proline + tRNA(Pro) → PPi + AMP + 2 H+ + L-Prolyl-tRNA(Pro) in the cytosol. L-Proline:tRNA(Pro) ligase (AMP-forming) (EC 6.1.1.15), encoded by 2674.
Subsystem: Aminoacyl-tRNA biosynthesis

- Isopentenyldiphosphate + Farnesyldiphosphate → PPi + H+ + trans,trans,cis-Geranylgeranyl diphosphate in the cytosol. Farnesyl diphosphate:Isopentenyl diphosphate farnesyl cistransferase (EC 2.5.1.-), encoded by 982.
Subsystem: rubber biosynthesis

- Phosphoenolpyruvate + Glycerone ⇌ Pyruvate + Glycerone-phosphate in the cytosol. Phosphoenolpyruvate:glycerone phosphotransferase (EC 2.7.1.121), encoded by 803.
Subsystem: glycerol degradation V

- ATP + L-Alanine + UDP-MurNAc → ADP + Phosphate + H+ + UDP-N-acetylmuramoyl-L-alanine in the cytosol. UDP-N-acetylmuramate:L-alanine ligase (ADP-forming) (EC 6.3.2.8), encoded by 2921.
- ATP + D-Glutamate + UDP-N-acetylmuramoyl-L-alanine → ADP + Phosphate + H+ + UDP-N-acetylmuramoyl-L-alanyl-D-glutamate in the cytosol. UDP-N-acetylmuramoyl-L-alanine:D-glutamate ligase(ADP-forming) (EC 6.3.2.9), encoded by 2924.
Subsystem: D-Glutamine and D-glutamate metabolism

- NADP + S-(Hydroxymethyl)glutathione ⇌ NADPH + H+ + S-Formylglutathione in the cytosol. S-(hydroxymethyl)glutathione:NADP+ oxidoreductase (EC 1.1.1.284), encoded by 2985.
Subsystem: formaldehyde oxidation II (glutathione-dependent)

- NAD + 6-Phospho-D-gluconate → NADH + CO2 + D-Ribulose5-phosphate in the cytosol. rxn11040 (EC 1.1.1.343, 1.1.1.44), encoded by 2314.
Subsystem: heterolactic fermentation

- ADP [cytosol] + Phosphate [cytosol] + 4 H+ [extracellular] ⇌ H2O [cytosol] + ATP [cytosol] + 3 H+ [cytosol]. F(1)-ATPase (EC 3.6.3.14, 7.1.2.2), encoded by 3996 or 3997 or 3998 or (3995 and 3992 and 3999 and 3993 and 3991 and 3994).
Subsystem: ATP biosynthesis

- S-Adenosyl-L-methionine + UroporphyrinogenIII ⇌ S-Adenosyl-homocysteine + H+ + Precorrin 1 in the cytosol. S-adenosyl-L-methionine:uroporphyrinogen-III C-methyltransferase (EC 2.1.1.107), encoded by 645 or 682.
- S-Adenosyl-L-methionine + Precorrin 1 ⇌ S-Adenosyl-homocysteine + Precorrin 2 in the cytosol. S-adenosyl-L-methionine:precorrin-1 C-methyltransferase (EC 2.1.1.107), encoded by 645 or 682.
Subsystem: adenosylcobalamin biosynthesis II (aerobic)

- D-Lactate + Ubiquinone-8 → Pyruvate + Ubiquinol-8 in the cytosol. D-lactate dehydrogenase (EC 1.1.-.-, 1.1.2.4, 1.1.5.-), encoded by 3222 or 1895 or 2582.
Subsystem: superpathway of methylglyoxal degradation

- NADH + H+ + Ubiquinone-8 → NAD + Ubiquinol-8 in the cytosol. dihydronicotinamide adenine dinucleotide-coenzyme Q reductase (EC 1.6.5.2, 1.6.5.3, 1.6.5.9), encoded by 1625 or 3770 or 2250 or 3764.
- Succinate + Ubiquinone-8 ⇌ Fumarate + Ubiquinol-8 in the cytosol. fumarate reductase complex (i.e. FRD, involved in anaerobic respiration, repressed in aerobic respiration) (EC 1.3.5.1, 1.3.99.1), encoded by (1866 and 1865) or 1868 or 1867.
Subsystem: aerobic respiration I (cytochrome c)

- H2O + strcoa → CoA + H+ + ocdca in the cytosol. Stearoyl-CoA hydrolase (EC 3.1.2.2), encoded by 1938.
Subsystem: Biosynthesis of unsaturated fatty acids

- Isopentenyldiphosphate + Geranylgeranyl diphosphate → PPi + H+ + pendp in the cytosol. geranylgeranyl-diphosphate:isopentenyl-diphosphate transtransferase (EC 2.5.1.81), encoded by 559.
Subsystem: ophiobolin F biosynthesis

- UDP-N-acetylglucosamine + Undecaprenylphosphate ⇌ UMP + Undecaprenyl diphospho N-acetyl-glucosamine in the cytosol. UDP-N-acetyl-D-glucosamine:undecaprenyl-phosphate N-acetyl-D-glucosamine phosphotransferase (EC 2.7.8.33), encoded by 953.
Subsystem: enterobacterial common antigen biosynthesis

- NADP + Hg ⇌ NADPH + H+ + Hg2+ in the cytosol. Hg:NADP+ oxidoreductase (EC 1.16.1.1), encoded by 1976.
Subsystem: phenylmercury acetate degradation

- ATP + CoA + ocdca → PPi + AMP + H+ + strcoa in the cytosol. acyl-coenzyme A ligase (EC 6.2.1.3), encoded by 2502 or 3251 or 2279 or 2454 or 744 or 2455 or 781.
- ATP + CoA + Myristic acid → PPi + AMP + H+ + Myristoyl-CoA in the cytosol. acyl-coenzyme A ligase (EC 6.2.1.3), encoded by 2502 or 3251 or 2279 or 2454 or 744 or 2455 or 781.
Subsystem: long-chain fatty acid activation

- FADH2 + Methacrylyl-CoA → FAD + H+ + Isobutyryl-CoA in the cytosol. isobutyryl-CoA dehydrogenase (EC 1.3.8.-), encoded by 1899.
Subsystem: L-valine degradation I

- H2O + Acrylamide → NH3 + Acrylate in the cytosol. AMID5 (EC 3.5.1.4), encoded by 3639.
Subsystem: Styrene degradation

- S-Dihydroorotate + Ubiquinone-8 → Orotate + Ubiquinol-8 in the cytosol. (S)-dihydroorotate:quinone oxidoreductase (EC 1.3.3.1, 1.3.5.2), encoded by 1954.
Subsystem: superpathway of histidine, purine, and pyrimidine biosynthesis

- ATP + Decanoate + ACP → PPi + AMP + H+ + Decanoyl-ACP in the cytosol. acyl-[acyl-carrier-protein] synthetase  (n-C10:0) (EC 6.2.1.20), encoded by 1665.
Subsystem: 9-decynoate biosynthesis

- ATP + Sedoheptulose7-phosphate → ADP + H+ + Sedoheptulose 1,7-bisphosphate in the cytosol. ATP:Sedoheptulose 7-phosphate 1-phosphotransferase (EC 2.7.1.11), encoded by 1912.
Subsystem: sedoheptulose bisphosphate bypass

- NADP + D-glucose-6-phosphate ⇌ NADPH + H+ + 6-phospho-D-glucono-1-5-lactone in the cytosol. D-glucose-6-phosphate:NADP+ 1-oxidoreductase (EC 1.1.1.363, 1.1.1.49), encoded by 2324.
Subsystem: pentose phosphate pathway (oxidative branch) I

- ATP + CoA + Propionate → PPi + AMP + H+ + Propionyl-CoA in the cytosol. Propanoate:CoA ligase (AMP-forming) (EC 6.2.1.1, 6.2.1.17), encoded by 1410.
Subsystem: beta-alanine biosynthesis II

- alpha-L-Rhamnose ⇌ beta-L-Rhamnose in the cytosol. RXN0-5306 (EC 5.1.3.-, 5.1.3.32), encoded by 3202.
Subsystem: superpathway of fucose and rhamnose degradation

- 2 H+ + 4-Amino-2-methyl-5-diphosphomethylpyrimidine + (2R,5Z)-4-methyl-5-[2-(phosphonatooxy)ethylidene]-2,5-dihydro-1,3-thiazole-2-carboxylate → CO2 + PPi + Thiamine phosphate in the cytosol. thiamin phosphate synthase (EC 2.5.1.3), encoded by 91.
Subsystem: thiamine diphosphate biosynthesis I (E. coli)

- PPi + Adenylated-ThiS-Proteins → ATP + C-terminal Gly-Gly residue in the cytosol. ATP:[ThiS] adenylyltransferase (EC 2.7.7.73, 2.7.7.M15), encoded by 90.
- 2 H2O + H+ + (2R,5Z)-4-methyl-5-[2-(phosphonatooxy)ethylidene]-2,5-dihydro-1,3-thiazole-2-carboxylate + C-terminal Gly-Gly residue → 1-deoxy-D-xylulose5-phosphate + Iminoglycine + C-terminal Gly-NH-CH(2)-C(O)SH residue in the cytosol. thiazole synthase (EC 2.8.1.10), encoded by 88.
Subsystem: thiazole biosynthesis II (aerobic bacteria)

- H+ + Molybdopterin + Mo-molybdopterin ⇌ H2O + bis(molybdenum cofactor) in the cytosol. rxn41683_c0, encoded by 1642.
- 2 GTP + bis(molybdenum cofactor) ⇌ 2 PPi + bis(guanylyl molybdopterin) cofactor in the cytosol. rxn44539_c0 (EC 2.7.7.77), encoded by 1642.
Subsystem: bis(guanylyl molybdenum cofactor) biosynthesis

- CTP + Mo-molybdopterin ⇌ PPi + MCD in the cytosol. molybdenum cofactor cytidylyltransferase (EC 2.7.7.76), encoded by 2149.
Subsystem: cytidylyl molybdenum cofactor biosynthesis

- FMNH2 + DMAP ⇌ Phosphate + 3,3,4,5-tetramethyl-7-[(2S,3S,4R)-2,3,4-trihydroxy-5-(phosphonatooxy)pentyl]-2,3-dihydro-1H,7H-naphtho[1,8-fg]pteridine-9,11(8H,10H)-dione in the cytosol. rxn46694_c0 (EC 2.5.1.129), encoded by 160.
Subsystem: prenylated FMNH2 biosynthesis

- L-Lysine + 8-Amino-7-oxononanoate ⇌ 7-8-Diaminononanoate + Allysine in the cytosol. L-lysine:8-amino-7-oxononanoate aminotransferase (EC 2.6.1.105), encoded by 1334.
Subsystem: biotin biosynthesis II

- NADPH + S-Adenosyl-L-methionine + L-Tyrosine ⇌ NADP + L-Methionine + p-Cresol + 5'-Deoxyadenosine + Iminoglycine in the cytosol. rxn42709_c0 (EC 4.1.99.19), encoded by 87.
Subsystem: thiazole biosynthesis I (facultative anaerobic bacteria)

- GTP + Mo-molybdopterin ⇌ PPi + MGD in the cytosol. MobA (EC 2.7.7.77), encoded by 1642.
Subsystem: guanylyl molybdenum cofactor biosynthesis

- NAD + CoA + Pyruvate → NADH + CO2 + Acetyl-CoA in the cytosol. pyruvate:NAD+ 2-oxidoreductase (CoA-acetylating) (EC 1.2.1.-, 1.2.1.M10, 1.2.4.1), encoded by 2898 or 2899 or 2900.
Subsystem: pyruvate fermentation to acetate and lactate I

- H2O + 1-Hydroxy-2-methyl-2-butenyl 4-diphosphate + Oxidized-flavodoxins ⇌ 2 H+ + 2-C-methyl-D-erythritol2-4-cyclodiphosphate + Reduced-flavodoxins in the cytosol. rxn43581_c0 (EC 1.17.7.3), encoded by 2690.
Subsystem: methylerythritol phosphate pathway I

- Octanoyl-ACP + Gcv-H ⇌ H+ + ACP + N(6)-octanoyl-L-lysine residue in the cytosol. octanoyl:GcvH transferase (EC 2.3.1.181), encoded by 1769.
Subsystem: lipoate biosynthesis and incorporation III (Bacillus)

- Phosphate + Maltotetraose → Glucose-1-phosphate + Amylotriose in the cytosol. maltodextrin phosphorylase (EC 2.4.1.1), encoded by 1473.
Subsystem: glycogen degradation I

- H2O2 + 2-Oxo-6-aminocaproate → H2O + CO2 + 5-Aminopentanoate in the cytosol. RXN-8243, no gene assigned.
Subsystem: L-lysine degradation VII

- H2O + NAD + L-Lysine ⇌ NADH + NH3 + H+ + Allysine in the cytosol. L-Lysine:NAD+ 6-oxidoreductase (deaminating) (EC 1.4.1.18), no gene assigned.
Subsystem: Tropane, piperidine and pyridine alkaloid biosynthesis

- H2O + N-Formimino-L-glutamate ⇌ NH3 + N-formyl-L-glutamate in the cytosol. N-formimidoyl-L-glutamate iminohydrolase (EC 3.5.3.13), no gene assigned.
- H2O + N-formyl-L-glutamate ⇌ L-Glutamate + Formate in the cytosol. beta-citryl-L-glutamate hydrolase (EC 3.5.1.68), no gene assigned.
Subsystem: L-histidine degradation II

- H2O + NAD + Benzaldehyde ⇌ NADH + 2 H+ + Benzoate in the cytosol. Benzaldehyde:NAD+ oxidoreductase (EC 1.2.1.28, 1.2.1.29), no gene assigned.
Subsystem: Toluene degradation

- Phosphate + Thymidine ⇌ Thymine + deoxyribose 1-phosphate in the cytosol. thymidine-orthophosphate deoxyribosyltransferase (EC 2.4.2.4), no gene assigned.
Subsystem: pyrimidine deoxyribonucleosides degradation

- Muconolactone ⇌ 3-oxoadipate-enol-lactone in the cytosol. 5-oxo-2,5-dihydrofuran-2-acetate delta3-delat2-isomerase (EC 5.3.3.4), no gene assigned.
- Muconolactone ⇌ H+ + cis,cis-Muconate in the cytosol. 2,5-Dihydro-5-oxofuran-2-acetate lyase (decyclizing) (EC 5.5.1.1), no gene assigned.
Subsystem: catechol degradation to beta-ketoadipate

- H2O + O2 + gamma-glutamyl-putrescine ⇌ NH3 + H2O2 + gamma-glutamyl-gamma-butyraldehyde in the cytosol. gamma glutamyl putrescine oxidase, no gene assigned.
Subsystem: superpathway of L-arginine, putrescine, and 4-aminobutanoate degradation

- NADP + 2-keto-3-deoxygluconate ⇌ NADPH + H+ + (4S,5S)-4,5-Dihydroxy-2,6-dioxohexanoate in the cytosol. 2-Dehydro-3-deoxy-D-gluconate:NADP+ 6-oxidoreductase (EC 1.1.1.126), no gene assigned.
Subsystem: alginate degradation

- Succinate + Propionyl-CoA ⇌ Succinyl-CoA + Propionate in the cytosol. Propanoyl-CoA: succinate CoA-transferase (EC 2.8.3.-), no gene assigned.
Subsystem: pyruvate fermentation to propanoate I

- H2O + D-Xylono-1,4-lactone ⇌ H+ + (2R,3S,4R)-2,3,4,5-tetrahydroxypentanoate in the cytosol. xylono-1,4-lactonase (EC 3.1.1.68), no gene assigned.
- Glycolaldehyde + an oxidized electron carrier → H+ + Glycolate + A(H2) in the cytosol. rxn41185_c0 (EC 1.2.99.-), no gene assigned.
Subsystem: superpathway of pentose and pentitol degradation